One subsystem of AGORA2 Staphylococcus epidermidis NIHLM061, a genome-scale metabolic model of Staphylococcus epidermidis NIHLM061, version 2.01: 19 reactions and 22 genes.

1. Methyltransferase, EC 2.1.1.-
   5 Methyltetrahydropteroyltri L glutamate + S-Adenosyl-L-homocysteine + H+ ⇌ S-Adenosyl-L-methionine + Tetrahydropteroyltri L glutamate  (cytosol)
   Genes: HMPREF9990_RS00430

2. S-adenosylhomocysteine nucleosidase reversible, EC 3.2.2.9
   S-Adenosyl-L-homocysteine + H2O ⇌ Adenine + S-Ribosyl-L-homocysteine  (cytosol)
   Genes: HMPREF9990_RS09285 and HMPREF9990_RS09285

3. S-ribosylhomocysteine cleavage enzyme, EC 4.4.1.21
   S-Ribosyl-L-homocysteine → 4,5-dihydroxy-2,3-pentanedione + L-homocysteine  (cytosol)
   Genes: HMPREF9990_RS11025

4. Cystathionine Beta-Synthase, EC 4.2.1.22
   L-homocysteine + L-serine → L-cystathionine + H2O  (cytosol)
   Genes: 979204.3.230_5.peg or 979204.3.2421_8.peg

5. Cystathionine G-Lyase, EC 4.4.1.1
   L-cystathionine + H2O → 2-Oxobutanoate + L-cysteine + Ammonium  (cytosol)
   Genes: HMPREF9990_RS00155

6. O-succinylhomoserine lyase (elimination), reversible, EC 4.2.99.9
   H2O + O-Succinyl-L-homoserine ⇌ 2-Oxobutanoate + H+ + Ammonium + Succinate  (cytosol)
   Genes: HMPREF9990_RS00415

7. O-succinylhomoserine lyase reversible, EC 4.2.99.9
   L-cysteine + O-Succinyl-L-homoserine ⇌ L-cystathionine + H+ + Succinate  (cytosol)
   Genes: HMPREF9990_RS00415

8. cystathionine b-lyase, EC 4.4.1.8
   L-cystathionine + H2O → L-homocysteine + Ammonium + Pyruvate  (cytosol)
   Genes: 979204.3.2367_18.peg

9. 5 methyltetrahydropteroyltriglutamate homocysteine S methyltransferase, EC 2.1.1.14
   5 Methyltetrahydropteroyltri L glutamate + L-homocysteine → L-methionine + Tetrahydropteroyltri L glutamate  (cytosol)
   Genes: 979204.3.2365_18.peg

10. Methionine Adenosyltransferase, EC 2.5.1.6
   ATP + H2O + L-methionine → S-Adenosyl-L-methionine + phosphate + Diphosphate  (cytosol)
   Genes: HMPREF9990_RS10085

11. L-methionine-S-oxide reductase, reversible, EC 1.8.4.13, 1.8.4.14
   L-Methionine Sulfoxide + Reduced thioredoxin ⇌ H2O + L-methionine + Oxidized thioredoxin  (cytosol)
   Genes: HMPREF9990_RS08480 or HMPREF9990_RS01660

12. cysteine synthase (Thiosulfate), EC 2.5.1.47
   O-Acetyl-L-serine + Reduced thioredoxin + thiosulfate(2-) ⇌ Acetate + L-cysteine + H+ + Sulfite + Oxidized thioredoxin  (cytosol)
   Genes: HMPREF9990_RS10810

13. Cysteine Desulfhydrase, EC 4.4.1.1
   L-cysteine + H2O → Hydrogen sulfide + Ammonium + Pyruvate  (cytosol)
   Genes: HMPREF9990_RS00155 or HMPREF9990_RS00420

14. cysteine synthase, EC 2.5.1.47
   O-Acetyl-L-serine + Hydrogen sulfide → Acetate + L-cysteine + H+  (cytosol)
   Genes: 979204.3.230_5.peg or 979204.3.2421_8.peg

15. O-Acetyl-L-homoserine succinate-lyase (adding cysteine), EC 2.5.1.48
   O-Acetyl-L-homoserine + L-cysteine → Acetate + L-cystathionine + H+  (cytosol)
   Genes: 979204.3.2368.peg

16. homoserine O-trans-acetylase, EC 2.3.1.31
   Acetyl-CoA + L-homoserine ⇌ O-Acetyl-L-homoserine + CoA  (cytosol)
   Genes: 979204.3.2321.peg

17. RE3009C
   Phosphoadenosine phosphosulfate + Reduced thioredoxin → 2 H+ + adenosine 3,5-bismonophosphate(4-) + Sulfite + Oxidized thioredoxin  (cytosol)
   Genes: HMPREF9990_RS02030 and HMPREF9990_RS02030

18. Serine acetyltransferase (EC 2.3.1.30)
   Acetyl-CoA + L-serine → O-Acetyl-L-serine + CoA  (cytosol)
   Genes: 979204.3.1253_4.peg or 979204.3.1537_1.peg or 979204.3.727_3.peg

19. L-Serine Ammonia-Lyase Ec:4.3.1.17
   L-serine → Ammonium + Pyruvate  (cytosol)
   Genes: HMPREF9990_RS02475 and HMPREF9990_RS02480

Subsystem: Methionine and cysteine metabolism